Murein Recycling in an organism or community that the file does not name
Subsystem of iAF987 (SBRG/bigg_models_data), a genome-scale metabolic model of an organism or community that the file does not name. It holds 38 reactions and 19 genes.

1. D-alanine-D-alanine dipeptidase, EC 3.4.17.14
   D-Alanyl-D-alanine + H2O => 2 D-Alanine  (cytosol)

2. murein D,D-endopeptidase (murein3px4p) (periplasm)
   H2O + two disacharide linked murein units, tripeptide crosslinked tetrapeptide (A2pm->D-ala) (middle of chain) => two linked disacharide tetrapeptide and tripeptide murein units (uncrosslinked, middle of chain)  (periplasm)

3. murein lytic transglycosylase (murein4p3p) (periplasm)
   two linked disacharide tetrapeptide and tripeptide murein units (uncrosslinked, middle of chain) => N-Acetyl-D-glucosamine(anhydrous)N-Acetylmuramyl-tripeptide + N-Acetyl-D-glucosamine(anhydrous)N-Acetylmuramyl-tetrapeptide  (periplasm)
   Genes: Gmet_1377 or Gmet_1953 or Gmet_2481 or Gmet_2556 or Gmet_3262

4. N-Acetyl-D-glucosamine(anhydrous)N-Acetylmuramyl-tripeptide amidase (periplasm)
   N-Acetyl-D-glucosamine(anhydrous)N-Acetylmuramyl-tripeptide + H2O => L-alanine-D-glutamate-meso-2,6-diaminoheptanedioate + N-Acetyl-D-glucosamine(anhydrous)N-Acetylmuramic acid  (periplasm)
   Genes: Gmet_1188 or Gmet_1425

5. tripeptide (LalaDgluMdap) transport via ABC system (periplasm)
   ATP [cytosol] + H2O [cytosol] + L-alanine-D-glutamate-meso-2,6-diaminoheptanedioate [periplasm] => L-alanine-D-glutamate-meso-2,6-diaminoheptanedioate [cytosol] + ADP [cytosol] + H+ [cytosol] + Phosphate [cytosol]

6. L-alanyl-gamma-D-glutamyl-meso-diaminopimelate hydrolase
   L-alanine-D-glutamate-meso-2,6-diaminoheptanedioate + H2O => meso-2,6-Diaminoheptanedioate + L-alanine-D-glutamate  (cytosol)

7. L-alanyl-gamma-glutamate epimerase, EC 5.1.1.20
   L-alanine-D-glutamate <=> L-alanine-L-glutamate  (cytosol)

8. L-alanyl-gamma-L-glutamate peptidase, EC 3.4.13.18
   L-alanine-L-glutamate + H2O => L-Alanine + L-Glutamate  (cytosol)

9. UDP-N-acetylmuramate:L-alanyl-gamma-D-glutamyl-meso-diaminopimelate ligase
   L-alanine-D-glutamate-meso-2,6-diaminoheptanedioate + ATP + UDP-N-acetylmuramate => ADP + H+ + Phosphate + UDP-N-acetylmuramoyl-L-alanyl-D-gamma-glutamyl-meso-2,6-diaminopimelate  (cytosol)

10. GlcNAc-anhMurNAc transport in via proton symport (periplasm)
   N-Acetyl-D-glucosamine(anhydrous)N-Acetylmuramic acid [periplasm] + H+ [periplasm] => N-Acetyl-D-glucosamine(anhydrous)N-Acetylmuramic acid [cytosol] + H+ [cytosol]

11. N-Acetyl-D-glucosamine(anhydrous)N-Acetylmuramyl beta -1,4-N-acetylglucosaminidase
   N-Acetyl-D-glucosamine(anhydrous)N-Acetylmuramic acid + H2O => N-Acetyl-D-glucosamine + 1,6-anhydrous-N-Acetylmuramate  (cytosol)
   Genes: Gmet_2918 or Gmet_3177 or Gmet_0833

12. N-acetylglucosamine kinase, EC 2.7.1.59
   N-Acetyl-D-glucosamine + ATP => N-Acetyl-D-glucosamine 6-phosphate + ADP + H+  (cytosol)

13. 1,6-anhydrous-N-Acetylmuramate kinase
   1,6-anhydrous-N-Acetylmuramate + ATP + H2O => N-acetylmuramate 6-phosphate + ADP + H+  (cytosol)

14. GlcNAc-anhMurNAc tripeptide transport in via proton symport (periplasm)
   N-Acetyl-D-glucosamine(anhydrous)N-Acetylmuramyl-tripeptide [periplasm] + H+ [periplasm] => N-Acetyl-D-glucosamine(anhydrous)N-Acetylmuramyl-tripeptide [cytosol] + H+ [cytosol]

15. N-Acetyl-D-glucosamine(anhydrous)N-Acetylmuramyl-tripeptide amidase
   N-Acetyl-D-glucosamine(anhydrous)N-Acetylmuramyl-tripeptide + H2O => L-alanine-D-glutamate-meso-2,6-diaminoheptanedioate + N-Acetyl-D-glucosamine(anhydrous)N-Acetylmuramic acid  (cytosol)
   Genes: Gmet_1188 or Gmet_1425

16. N-Acetyl-D-glucosamine(anhydrous)N-Acetylmuramyl-tripeptide beta -1,4-N-acetylglucosaminidase
   N-Acetyl-D-glucosamine(anhydrous)N-Acetylmuramyl-tripeptide + H2O => N-Acetyl-D-glucosamine + 1,6-anhydrous-N-Acetylmuramyl-tripeptide  (cytosol)
   Genes: Gmet_2918 or Gmet_3177 or Gmet_0833

17. anhydrous-N-Acetylmuramyl-tripeptide amidase
   1,6-anhydrous-N-Acetylmuramyl-tripeptide + H2O => L-alanine-D-glutamate-meso-2,6-diaminoheptanedioate + 1,6-anhydrous-N-Acetylmuramate  (cytosol)
   Genes: Gmet_1188 or Gmet_1425

18. N-Acetyl-D-glucosamine(anhydrous)N-Acetylmuramyl-tetrapeptide amidase (periplasm)
   N-Acetyl-D-glucosamine(anhydrous)N-Acetylmuramyl-tetrapeptide + H2O => L-alanine-D-glutamate-meso-2,6-diaminoheptanedioate-D-alanine + N-Acetyl-D-glucosamine(anhydrous)N-Acetylmuramic acid  (periplasm)
   Genes: Gmet_1188 or Gmet_1425

19. tetrapeptide L,D-carboxypeptidase (periplasm)
   L-alanine-D-glutamate-meso-2,6-diaminoheptanedioate-D-alanine + H2O => L-alanine-D-glutamate-meso-2,6-diaminoheptanedioate + D-Alanine  (periplasm)

20. tetrapeptide (LalaDgluMdapDala) transport via ABC system (periplasm)
   ATP [cytosol] + H2O [cytosol] + L-alanine-D-glutamate-meso-2,6-diaminoheptanedioate-D-alanine [periplasm] => L-alanine-D-glutamate-meso-2,6-diaminoheptanedioate-D-alanine [cytosol] + ADP [cytosol] + H+ [cytosol] + Phosphate [cytosol]

21. tetrapeptide L,D-carboxypeptidase
   L-alanine-D-glutamate-meso-2,6-diaminoheptanedioate-D-alanine + H2O => L-alanine-D-glutamate-meso-2,6-diaminoheptanedioate + D-Alanine  (cytosol)

22. UDP-N-acetylmuramate:L-alanyl-gamma-D-glutamyl-meso-diaminopimelate-D-alanine ligase
   L-alanine-D-glutamate-meso-2,6-diaminoheptanedioate-D-alanine + ATP + UDP-N-acetylmuramate => ADP + H+ + Phosphate + UDP-N-acetylmuramoyl-L-alanyl-D-gamma-glutamyl-meso-2,6-diaminopimelate-D-alanine  (cytosol)

23. UDP-N-acetylmuramoyl-L-alanyl-D-gamma-glutamyl-meso-2,6-diaminopimelate-D-alanine L,D-carboxypeptidase
   H2O + UDP-N-acetylmuramoyl-L-alanyl-D-gamma-glutamyl-meso-2,6-diaminopimelate-D-alanine => D-Alanine + UDP-N-acetylmuramoyl-L-alanyl-D-gamma-glutamyl-meso-2,6-diaminopimelate  (cytosol)

24. N-Acetyl-D-glucosamine(anhydrous)N-Acetylmuramyl-tetrapeptide L,D-carboxypeptidase (periplasmic)
   N-Acetyl-D-glucosamine(anhydrous)N-Acetylmuramyl-tetrapeptide + H2O => D-Alanine + N-Acetyl-D-glucosamine(anhydrous)N-Acetylmuramyl-tripeptide  (periplasm)

25. GlcNAc-anhMurNAc tetrapeptide transport in via proton symport (periplasm)
   N-Acetyl-D-glucosamine(anhydrous)N-Acetylmuramyl-tetrapeptide [periplasm] + H+ [periplasm] => N-Acetyl-D-glucosamine(anhydrous)N-Acetylmuramyl-tetrapeptide [cytosol] + H+ [cytosol]

26. N-Acetyl-D-glucosamine(anhydrous)N-Acetylmuramyl-tetrapeptide amidase
   N-Acetyl-D-glucosamine(anhydrous)N-Acetylmuramyl-tetrapeptide + H2O => L-alanine-D-glutamate-meso-2,6-diaminoheptanedioate-D-alanine + N-Acetyl-D-glucosamine(anhydrous)N-Acetylmuramic acid  (cytosol)
   Genes: Gmet_1188 or Gmet_1425

27. N-Acetyl-D-glucosamine(anhydrous)N-Acetylmuramyl-tetrapeptide L,D-carboxypeptidase
   N-Acetyl-D-glucosamine(anhydrous)N-Acetylmuramyl-tetrapeptide + H2O => D-Alanine + N-Acetyl-D-glucosamine(anhydrous)N-Acetylmuramyl-tripeptide  (cytosol)

28. N-Acetyl-D-glucosamine(anhydrous)N-Acetylmuramyl-tetrapeptide beta -1,4-N-acetylglucosaminidase
   N-Acetyl-D-glucosamine(anhydrous)N-Acetylmuramyl-tetrapeptide + H2O => N-Acetyl-D-glucosamine + 1,6-anhydrous-N-Acetylmuramyl-tetrapeptide  (cytosol)
   Genes: Gmet_2918 or Gmet_3177 or Gmet_0833

29. anhydrous-N-Acetylmuramyl-tetrapeptide amidase
   1,6-anhydrous-N-Acetylmuramyl-tetrapeptide + H2O => L-alanine-D-glutamate-meso-2,6-diaminoheptanedioate-D-alanine + 1,6-anhydrous-N-Acetylmuramate  (cytosol)
   Genes: Gmet_1188 or Gmet_1425

30. anhydrous-N-Acetylmuramyl-tetrapeptide L,D-carboxypeptidase
   1,6-anhydrous-N-Acetylmuramyl-tetrapeptide + H2O => D-Alanine + 1,6-anhydrous-N-Acetylmuramyl-tripeptide  (cytosol)

31. murein D,D-endopeptidase (murein5px4p) (periplasm)
   H2O + two disacharide linked murein units, pentapeptide crosslinked tetrapeptide (A2pm->D-ala) (middle of chain) => two linked disacharide pentapeptide and tetrapeptide murein units (uncrosslinked, middle of chain)  (periplasm)

32. murein D,D-endopeptidase (murein4px4px4p) (periplasm)
   H2O + three disacharide linked murein units (tetrapeptide crosslinked tetrapeptide (A2pm->D-ala) & tetrapeptide corsslinked tetrapeptide (A2pm->D-ala)) (middle of chain) => three disacharide linked murein units (tetrapeptide crosslinked tetrapeptide (A2pm->D-ala), one uncrosslinked tetrapaptide) (middle of chain)  (periplasm)

33. murein lytic transglycosylase (murein4px4p4p) (periplasm)
   three disacharide linked murein units (tetrapeptide crosslinked tetrapeptide (A2pm->D-ala), one uncrosslinked tetrapaptide) (middle of chain) => N-Acetyl-D-glucosamine(anhydrous)N-Acetylmuramyl-tetrapeptide + two disacharide linked murein units, tetrapeptide corsslinked tetrapeptide (A2pm->D-ala) (middle of chain)  (periplasm)
   Genes: Gmet_1377 or Gmet_1953 or Gmet_2481 or Gmet_2556 or Gmet_3262

34. murein D,D-endopeptidase (murein4px4p) (periplasm)
   H2O + two disacharide linked murein units, tetrapeptide corsslinked tetrapeptide (A2pm->D-ala) (middle of chain) => two linked disacharide tetrapeptide murein units (uncrosslinked, middle of chain)  (periplasm)

35. murein lytic transglycosylase (murein4p4p) (periplasm)
   two linked disacharide tetrapeptide murein units (uncrosslinked, middle of chain) => 2 N-Acetyl-D-glucosamine(anhydrous)N-Acetylmuramyl-tetrapeptide  (periplasm)
   Genes: Gmet_1377 or Gmet_1953 or Gmet_2481 or Gmet_2556 or Gmet_3262

36. murein L,D-endopeptidase (murein3px3p) (periplasm)
   H2O + two disacharide linked murein units, tripeptide crosslinked tripeptide (A2pm->A2pm) (middle of chain) => two linked disacharide tripeptide murein units (uncrosslinked, middle of chain)  (periplasm)
   Genes: Gmet_0348 or Gmet_1681 or Gmet_1750 or Gmet_1854 or Gmet_2529 or Gmet_2530 or Gmet_3012 or Gmet_1238 or Gmet_1350

37. murein lytic transglycosylase (murein3p3p) (periplasm)
   two linked disacharide tripeptide murein units (uncrosslinked, middle of chain) => 2 N-Acetyl-D-glucosamine(anhydrous)N-Acetylmuramyl-tripeptide  (periplasm)
   Genes: Gmet_1377 or Gmet_1953 or Gmet_2481 or Gmet_2556 or Gmet_3262

38. murein L,D-endopeptidase (murein5px3p) (periplasm)
   H2O + two disacharide linked murein units, pentapeptide corsslinked tripeptide (A2pm->A2pm) (middle of chain) => two linked disacharide pentapeptide and tripeptide murein units (uncrosslinked, middle of chain)  (periplasm)
   Genes: Gmet_0348 or Gmet_1681 or Gmet_1750 or Gmet_1854 or Gmet_2529 or Gmet_2530 or Gmet_3012 or Gmet_1238 or Gmet_1350